One subsystem of KBase model GCF_001021385.1, a genome-scale metabolic model of Mycobacterium sp. EPa45: 54 reactions and 50 genes.
The model file names no subsystems; reactions are grouped by the subsystem or pathway that their identifiers have in BiGG, VMH, KEGG or MetaCyc, so a group may be only a fragment of its pathway.

- H2O [cytosol] + ATP [cytosol] + Pb [cytosol] => ADP [cytosol] + Phosphate [cytosol] + H+ [cytosol] + Pb [extracellular space]. Lead (Pb+2) ABC transporter, encoded by AB431_RS03950 and AB431_RS11110.
- H2O [cytosol] + ATP [cytosol] + L-alanylglycine [extracellular space] => ADP [cytosol] + Phosphate [cytosol] + H+ [cytosol] + L-alanylglycine [cytosol]. oligopeptide-transporting ATPase (EC 3.6.3.23, 3.A.1.5.-), encoded by AB431_RS22680 or AB431_RS17215 or (AB431_RS19435 and AB431_RS24450 and AB431_RS17195) or AB431_RS22690.
- H2O [cytosol] + ATP [cytosol] + ala-L-Thr-L [extracellular space] => ADP [cytosol] + Phosphate [cytosol] + H+ [cytosol] + ala-L-Thr-L [cytosol]. Dipeptide transport via ABC system (ala-thr) (EC 3.A.1.5.-), encoded by AB431_RS22680 or AB431_RS17215 or (AB431_RS19435 and AB431_RS24450 and AB431_RS17195) or AB431_RS22690.
- PPi [cytosol] + H+ [cytosol] => PPi [extracellular space] + H+ [extracellular space]. phosphate ABC transporter permease protein, encoded by AB431_RS04170.
- H2O [cytosol] + ATP [cytosol] + ala-L-glu-L [extracellular space] => ADP [cytosol] + Phosphate [cytosol] + H+ [cytosol] + ala-L-glu-L [cytosol]. Dipeptide transport via ABC system (ala-glu) (EC 3.A.1.5.-), encoded by AB431_RS22680 or AB431_RS17215 or (AB431_RS19435 and AB431_RS24450 and AB431_RS17195) or AB431_RS22690.
- Phosphoenolpyruvate [cytosol] + Salicin [extracellular space] <=> Pyruvate [cytosol] + Salicin-6P [cytosol]. salicin transport via PEP:Pyr PTS, encoded by AB431_RS01320.
- H2O [cytosol] + ATP [cytosol] + Cys-Gly [extracellular space] => ADP [cytosol] + Phosphate [cytosol] + H+ [cytosol] + Cys-Gly [cytosol]. oligopeptide-transporting ATPase (EC 3.6.3.23, 3.A.1.5.-), encoded by AB431_RS22680 or AB431_RS17215 or (AB431_RS19435 and AB431_RS24450 and AB431_RS17195) or AB431_RS22690.
- NH3 [extracellular space] <=> NH3 [cytosol]. Ammonia transport via diffusion, encoded by AB431_RS10670 and AB431_RS27400 and AB431_RS26090.
- H2O [cytosol] + ATP [cytosol] + hexanesulfonate [extracellular space] => ADP [cytosol] + Phosphate [cytosol] + H+ [cytosol] + hexanesulfonate [cytosol]. hexanesulfonate transport via ABC system, encoded by AB431_RS07520 and AB431_RS07510.
- H2O [cytosol] + ATP [cytosol] + Gly-Met [extracellular space] => ADP [cytosol] + Phosphate [cytosol] + H+ [cytosol] + Gly-Met [cytosol]. oligopeptide-transporting ATPase (EC 3.6.3.23, 3.A.1.5.-), encoded by AB431_RS22680 or AB431_RS17215 or (AB431_RS19435 and AB431_RS24450 and AB431_RS17195) or AB431_RS22690.
- 0.5 O2 [cytosol] + 2.5 H+ [cytosol] + Ubiquinol-8 [cytosol] => H2O [cytosol] + 2.5 H+ [extracellular space] + Ubiquinone-8 [cytosol]. cytochrome oxidase bo3 (ubiquinol-8: 2.5 protons), encoded by (AB431_RS18235 and AB431_RS18240) or AB431_RS07395 or (AB431_RS18790 and AB431_RS16170 and AB431_RS18795) or (AB431_RS18250 and AB431_RS18245).
- H2O [cytosol] + ATP [cytosol] + ala-L-asp-L [extracellular space] => ADP [cytosol] + Phosphate [cytosol] + H+ [cytosol] + ala-L-asp-L [cytosol]. oligopeptide-transporting ATPase (EC 3.6.3.23, 3.A.1.5.-), encoded by AB431_RS22680 or AB431_RS17215 or (AB431_RS19435 and AB431_RS24450 and AB431_RS17195) or AB431_RS22690.
- H2O [cytosol] + ATP [cytosol] + Gly-Phe [extracellular space] => ADP [cytosol] + Phosphate [cytosol] + H+ [cytosol] + Gly-Phe [cytosol]. Gly-Phe ABC transporters (EC 3.A.1.5.-), encoded by AB431_RS22680 or AB431_RS17215 or (AB431_RS19435 and AB431_RS24450 and AB431_RS17195) or AB431_RS22690.
- H2O [cytosol] + ATP [cytosol] + Gly-Cys [extracellular space] => ADP [cytosol] + Phosphate [cytosol] + H+ [cytosol] + Gly-Cys [cytosol]. Gly-Cys ABC transporters (EC 3.A.1.5.-), encoded by AB431_RS22680 or AB431_RS17215 or (AB431_RS19435 and AB431_RS24450 and AB431_RS17195) or AB431_RS22690.
- H2O [cytosol] + ATP [cytosol] + Gly-Gln [extracellular space] => ADP [cytosol] + Phosphate [cytosol] + H+ [cytosol] + Gly-Gln [cytosol]. oligopeptide-transporting ATPase (EC 3.6.3.23, 3.A.1.5.-), encoded by AB431_RS22680 or AB431_RS17215 or (AB431_RS19435 and AB431_RS24450 and AB431_RS17195) or AB431_RS22690.
- H+ [extracellular space] + Allantoin [extracellular space] <=> H+ [cytosol] + Allantoin [cytosol]. allantoin transport in via proton symport, encoded by AB431_RS11300 and AB431_RS20620.
- H2O [cytosol] + ATP [cytosol] + 2 Citrate [extracellular space] + fe3 [extracellular space] => ADP [cytosol] + Phosphate [cytosol] + H+ [cytosol] + 2 Citrate [cytosol] + fe3 [cytosol]. iron (III) dicitrate transport via ABC system, encoded by AB431_RS10060.
- H+ [extracellular space] + Cytosine [extracellular space] <=> H+ [cytosol] + Cytosine [cytosol]. cytosine transport in via proton symport, encoded by AB431_RS11300 and AB431_RS20620.
- H+ [extracellular space] + Thiamin [extracellular space] <=> H+ [cytosol] + Thiamin [cytosol]. Thiamine transporter, encoded by AB431_RS11300 and AB431_RS20620.
- Arsenate [cytosol] => Arsenate [extracellular space]. Arsenate transporter, encoded by AB431_RS26610.
- Phosphate [cytosol] + H+ [cytosol] => Phosphate [extracellular space] + H+ [extracellular space]. Inorganic phosphate transporter (EC 2.A.20.-.-), encoded by AB431_RS04170.
- Zn2+ [cytosol] + H+ [extracellular space] + K+ [extracellular space] <=> Zn2+ [extracellular space] + H+ [cytosol] + K+ [cytosol]. ZN2t4, encoded by AB431_RS02990 and AB431_RS09410.
- H2O [cytosol] + ATP [cytosol] + Gly-Tyr [extracellular space] => ADP [cytosol] + Phosphate [cytosol] + H+ [cytosol] + Gly-Tyr [cytosol]. Gly-Try ABC transporters (EC 3.A.1.5.-), encoded by AB431_RS22680 or AB431_RS17215 or (AB431_RS19435 and AB431_RS24450 and AB431_RS17195) or AB431_RS22690.
- H+ [cytosol] + Na+ [extracellular space] <=> H+ [extracellular space] + Na+ [cytosol]. Proton sodium antiport, encoded by (AB431_RS11990 and AB431_RS02895) or AB431_RS20595 or AB431_RS20595.
- Co2+ [cytosol] <=> Co2+ [extracellular space]. cobalt transport in/out via permease (no H+), encoded by AB431_RS22980 and AB431_RS18035.
- Cl- [cytosol] <=> Cl- [extracellular space]. chlorideion transport out via diffusion, encoded by AB431_RS01280 and AB431_RS23300.
- 2-Oxoglutarate [extracellular space] + H+ [extracellular space] <=> 2-Oxoglutarate [cytosol] + H+ [cytosol]. Transport of a-ketoglutarate, extracellular (EC 2.A.1.6.-), encoded by AB431_RS27285.
- H2O [cytosol] + ATP [cytosol] + Ala-Leu [extracellular space] => ADP [cytosol] + Phosphate [cytosol] + H+ [cytosol] + Ala-Leu [cytosol]. oligopeptide-transporting ATPase (EC 3.6.3.23, 3.A.1.5.-), encoded by AB431_RS22680 or AB431_RS17215 or (AB431_RS19435 and AB431_RS24450 and AB431_RS17195) or AB431_RS22690.
- H+ [extracellular space] + K+ [extracellular space] + Cd2+ [cytosol] <=> H+ [cytosol] + K+ [cytosol] + Cd2+ [extracellular space]. cadminum transport out via antiport, encoded by AB431_RS02990 and AB431_RS09410.
- H2O [cytosol] + ATP [cytosol] + L-Cysteate [extracellular space] => ADP [cytosol] + Phosphate [cytosol] + H+ [cytosol] + L-Cysteate [cytosol]. cysteate transport via ABC system, encoded by AB431_RS07520 and AB431_RS07510.
- H2O [cytosol] + ATP [cytosol] + gly-asp-L [extracellular space] => ADP [cytosol] + Phosphate [cytosol] + H+ [cytosol] + gly-asp-L [cytosol]. oligopeptide-transporting ATPase (EC 3.6.3.23), encoded by AB431_RS22680 or AB431_RS17215 or (AB431_RS19435 and AB431_RS24450 and AB431_RS17195) or AB431_RS22690.
- H2O [cytosol] + ATP [cytosol] + Fe(III)dicitrate [extracellular space] => ADP [cytosol] + Phosphate [cytosol] + H+ [cytosol] + Fe(III)dicitrate [cytosol]. Fe(III)dicitrate-ABC transport (EC 3.6.3.34, 7.2.2.r), encoded by AB431_RS10060.
- H+ [extracellular space] + Nitrate [extracellular space] <=> H+ [cytosol] + Nitrate [cytosol]. nitrate transport in via proton symport, encoded by AB431_RS13825.
- H2O [cytosol] + ATP [cytosol] + MOPS [extracellular space] => ADP [cytosol] + Phosphate [cytosol] + H+ [cytosol] + MOPS [cytosol]. MOPS transport via ABC system, encoded by AB431_RS07520 and AB431_RS07510.
- H+ [extracellular space] + HYXN [extracellular space] <=> H+ [cytosol] + HYXN [cytosol]. Hypoxanthine ion-coupled transport, encoded by AB431_RS17445.
- H2O [cytosol] + ATP [cytosol] + gly-pro-L [extracellular space] => ADP [cytosol] + Phosphate [cytosol] + H+ [cytosol] + gly-pro-L [cytosol]. Dipeptide transport via ABC system (gly-pro-L) (EC 3.A.1.5.-), encoded by AB431_RS22680 or AB431_RS17215 or (AB431_RS19435 and AB431_RS24450 and AB431_RS17195) or AB431_RS22690.
- Sulfate [extracellular space] + H+ [extracellular space] <=> Sulfate [cytosol] + H+ [cytosol]. sulfate transport in via proton symport (EC 2.A.53.-.-), encoded by AB431_RS28320 and AB431_RS09680.
- 0.5 O2 [cytosol] + 6 H+ [cytosol] + 2 Cytochrome c2+ [cytosol] <=> H2O [cytosol] + 4 H+ [extracellular space] + 2 Cytochrome c3+ [cytosol]. cytochrome-c oxidase (H+/e- = 2) (EC 1.9.3.1), encoded by AB431_RS09365 and AB431_RS18780 and AB431_RS10065 and AB431_RS18815 and AB431_RS19725 and AB431_RS15345 and AB431_RS00590.
- H2O [cytosol] + ATP [cytosol] + Gly-Leu [extracellular space] => ADP [cytosol] + Phosphate [cytosol] + H+ [cytosol] + Gly-Leu [cytosol]. Gly-Leu ABC transporters (EC 3.A.1.5.-), encoded by AB431_RS22680 or AB431_RS17215 or (AB431_RS19435 and AB431_RS24450 and AB431_RS17195) or AB431_RS22690.
- O2 [extracellular space] <=> O2 [cytosol]. O2 transport via diffusion, no gene assigned.
- H2O [cytosol] + ATP [cytosol] + gly-glu-L [extracellular space] => ADP [cytosol] + Phosphate [cytosol] + H+ [cytosol] + gly-glu-L [cytosol]. Dipeptide transport via ABC system (gly-glu), encoded by AB431_RS22680 or AB431_RS17215 or (AB431_RS19435 and AB431_RS24450 and AB431_RS17195) or AB431_RS22690.
- H2O [cytosol] + ATP [cytosol] + Ala-Gln [extracellular space] => ADP [cytosol] + Phosphate [cytosol] + H+ [cytosol] + Ala-Gln [cytosol]. oligopeptide-transporting ATPase (EC 3.6.3.23, 3.A.1.5.-), encoded by AB431_RS22680 or AB431_RS17215 or (AB431_RS19435 and AB431_RS24450 and AB431_RS17195) or AB431_RS22690.
- H+ [extracellular space] + Uracil [extracellular space] <=> H+ [cytosol] + Uracil [cytosol]. Uracil permease (EC 2.A.40.-.-), encoded by (AB431_RS11300 and AB431_RS20620) or AB431_RS03235.
- H2O [cytosol] + ATP [cytosol] + met-L-ala-L [extracellular space] => ADP [cytosol] + Phosphate [cytosol] + H+ [cytosol] + met-L-ala-L [cytosol]. Dipeptide transport via ABC system (met-ala) (EC 3.A.1.5.-), encoded by AB431_RS22680 or AB431_RS17215 or (AB431_RS19435 and AB431_RS24450 and AB431_RS17195) or AB431_RS22690.
- H2O [cytosol] + ATP [cytosol] + gly-asn-L [extracellular space] => ADP [cytosol] + Phosphate [cytosol] + H+ [cytosol] + gly-asn-L [cytosol]. Dipeptide transport via ABC system (gly-asn) (EC 3.A.1.5.-), encoded by AB431_RS22680 or AB431_RS17215 or (AB431_RS19435 and AB431_RS24450 and AB431_RS17195) or AB431_RS22690.
- H2O [cytosol] + ATP [cytosol] + Ala-His [extracellular space] => ADP [cytosol] + Phosphate [cytosol] + H+ [cytosol] + Ala-His [cytosol]. oligopeptide-transporting ATPase (EC 3.6.3.23, 3.A.1.5.-), encoded by AB431_RS22680 or AB431_RS17215 or (AB431_RS19435 and AB431_RS24450 and AB431_RS17195) or AB431_RS22690.
- CO2 [extracellular space] <=> CO2 [cytosol]. CO2 transporter via diffusion, no gene assigned.
- 4-Hydroxy-benzylalcohol [cytosol] => 4-Hydroxy-benzylalcohol [extracellular space]. transport of 4-hydroxybenzyl alcohol [extraorganism-cytosol](passive), no gene assigned.
- H2O [cytosol] + ATP [cytosol] + Cu2+ [extracellular space] => ADP [cytosol] + Phosphate [cytosol] + Cu2+ [cytosol] + H+ [cytosol]. Copper transport via ABC system, encoded by AB431_RS03950 and AB431_RS11110.
- H2O [cytosol] + ATP [cytosol] + Cu2+ [cytosol] => ADP [cytosol] + Phosphate [cytosol] + Cu2+ [extracellular space] + H+ [cytosol]. Copper-transporting ATPase (EC 3.6.3.-, 3.6.3.4, 3.A.3.-.-), encoded by AB431_RS03950 and AB431_RS11110.
- H2O [cytosol] + ATP [cytosol] + Mg [extracellular space] => ADP [cytosol] + Phosphate [cytosol] + H+ [cytosol] + Mg [cytosol]. Mg2+-importing ATPase (EC 3.6.3.2, 7.2.2.m), no gene assigned.
- Mg [cytosol] <=> Mg [extracellular space]. magnesium transport in/out via permease (no H+) (EC 1.A.35.-.-), encoded by AB431_RS22980 and AB431_RS18035.
- L-Proline [cytosol] <=> L-Proline [extracellular space]. EX_pro_L_e, encoded by AB431_RS17295.
- H+ [extracellular space] + L-Proline [extracellular space] <=> H+ [cytosol] + L-Proline [cytosol]. L-proline transport in via proton symport, encoded by AB431_RS17295.

Subsystem: Transport